One subsystem of AGORA2 Escherichia coli DEC14C, a genome-scale metabolic model of Escherichia coli DEC14C, version 2.01: 15 reactions and 21 genes.

reaction | equation | compartment | EC | gene rule | PMID
4-amino-5-hydroxymethyl-2-methylpyrimidine synthetase | 5-amino-1-(5-phospho-D-ribosyl)imidazole + H2O -> 4-Amino-5-hydroxymethyl-2-methylpyrimidine + glycolaldehyde + 0.5 O2 + phosphate | cytosol | - | BD97_RS02075 | -
hydroxymethylpyrimidine kinase (ATP) | 4-Amino-5-hydroxymethyl-2-methylpyrimidine + ATP -> 4-Amino-2-methyl-5-phosphomethylpyrimidine + ADP + H+ | cytosol | 2.7.1.49 | BD97_RS11980 | -
phosphomethylpyrimidine kinase | 4-Amino-2-methyl-5-phosphomethylpyrimidine + ATP -> 2-Methyl-4-amino-5-hydroxymethylpyrimidine diphosphate + ADP | cytosol | 2.7.4.7 | 868203.3.2524_18.peg | -
thiamine-phosphate diphosphorylase | 2-Methyl-4-amino-5-hydroxymethylpyrimidine diphosphate + 4-Methyl-5-(2-phosphoethyl)-thiazole + H+ -> Diphosphate + Thiamin monophosphate | cytosol | 2.5.1.3 | BD97_RS02080 | -
Thiamin Phosphatase | H2O + Thiamin monophosphate -> phosphate + Thiamin | cytosol | 3.1.3.1, 3.1.3.100, 3.1.3.2 | - | -
thiamine kinase | ATP + Thiamin -> ADP + H+ + Thiamin monophosphate | cytosol | 2.7.1.89 | WP_001116545.1 or BD97_RS0123975 | -
thiamine-phosphate kinase | ATP + Thiamin monophosphate -> ADP + Thiamine diphosphate | cytosol | 2.7.4.16 | WP_000742089.1 or BD97_RS20680 | -
Thiamine-phosphate diphosphorylase | 2-Methyl-4-amino-5-hydroxymethylpyrimidine diphosphate + 4-Methyl-5-[2-(phosphonooxy)ethyl]-1,3-thiazole-2-carboxylate + 2 H+ <-> CO2 + Diphosphate + Thiamin monophosphate | cytosol | - | 868203.3.4710_5.peg | -
thiaminase | H2O + Thiamin -> 4-Amino-5-hydroxymethyl-2-methylpyrimidine + 4-Methyl-5-(2-hydroxyethyl)-thiazole + H+ | cytosol | 3.5.99.2 | BD97_RS19280 or WP_000766900.1 or WP_001237072.1 | -
hydroxyethylthiazole kinase | 4-Methyl-5-(2-hydroxyethyl)-thiazole + ATP -> 4-Methyl-5-(2-phosphoethyl)-thiazole + ADP + H+ | cytosol | 2.7.1.50 | WP_001195605.1 or BD97_RS11975 | -
4-amino-2-methyl-5-phosphomethylpyrimidine synthetase | 5-amino-1-(5-phospho-D-ribosyl)imidazole + H2O + NAD+ -> 4-Amino-2-methyl-5-phosphomethylpyrimidine + 2 Formate + 3 H+ + NADH | cytosol | - | - | -
4-amino-2-methyl-5-phosphomethylpyrimidine synthetase | 5-amino-1-(5-phospho-D-ribosyl)imidazole + S-Adenosyl-L-methionine -> 4-Amino-2-methyl-5-phosphomethylpyrimidine + carbon monoxide + 5-Deoxyadenosine + Formate + 2 H+ + L-methionine | cytosol | - | 868203.3.4711_16.peg | -
tRNA uracil 4-sulfurtransferase | Adenylyl-[ThiS protein] + S-sulfanylcysteine-[IscS protein] + NADPH <-> AMP + HS-[IscS protein] + NADP+ + Thiocarboxy-[ThiS protein] | cytosol | - | 868203.3.552_21.peg | -
Thiazole synthase | 1-deoxy-D-xylulose 5-phosphate + Iminoglycine + Thiocarboxy-[ThiS protein] <-> 2-[(2R,5Z)-2-Carboxy-4-methylthiazol-5(2H)-ylidene]ethyl phosphate + 2 H2O + H+ + [ThiS protein] | cytosol | - | 868203.3.4707.peg | -
thiazole phosphate synthesis | ATP + L-cysteine + 1-deoxy-D-xylulose 5-phosphate + L-tyrosine -> 4-Hydroxy-benzyl alcohol + 4-Methyl-5-(2-phosphoethyl)-thiazole + L-alanine + AMP + CO2 + H2O + H+ + Diphosphate | cytosol | - | unknown genes and BD97_RS02085 and (BD97_RS02090 or WP_001166230.1) and BD97_RS02095 | -

Genes: BD97_RS02075, 868203.3.4711_16.peg, 868203.3.4707.peg, WP_001195605.1, BD97_RS11975, BD97_RS11980, 868203.3.2524_18.peg, 868203.3.552_21.peg, BD97_RS02085, BD97_RS02090, WP_001166230.1, BD97_RS02095, WP_001116545.1, BD97_RS0123975, BD97_RS19280, WP_000766900.1, WP_001237072.1, WP_000742089.1, BD97_RS20680, BD97_RS02080, 868203.3.4710_5.peg

Subsystem: Thiamine metabolism